One subsystem of AGORA2 Clostridium difficile CD196, a genome-scale metabolic model of Clostridium difficile CD196, version 2.01: 6 reactions and 10 genes.

1. Galactokinase, EC 2.7.1.6
   ATP + D-Galactose => ADP + D-galactopyranose 1-phosphate + H+  (cytosol)

2. Galactose-1-Phosphate Uridylyltransferase, EC 2.7.7.10, 2.7.7.64
   D-galactopyranose 1-phosphate + H+ + UTP <=> Diphosphate + UDP-D-galactose(2-)  (cytosol)
   Genes: 645462.11.peg.1262

3. UDPglucose 4-Epimerase, EC 5.1.3.2
   UDPglucose <=> UDP-D-galactose(2-)  (cytosol)
   Genes: 645462.11.peg.2711

4. UTP-Glucose-1-Phosphate Uridylyltransferase, EC 2.7.7.9
   D-Glucose 1-phosphate + H+ + UTP <=> Diphosphate + UDPglucose  (cytosol)
   Genes: 645462.11.peg.3493 or 645462.11.peg.2712

5. Galactitol-1-phosphate dehydrogenase, EC 1.1.1.251
   Galactitol 1-phosphate + NAD+ <=> H+ + NADH + D-Tagatose 6-phosphate  (cytosol)
   Genes: 645462.11.peg.469 or 645462.11.peg.2265 or 645462.11.peg.2303 or 645462.11.peg.2302

6. Tagatose-bisphosphate aldolase, EC 4.1.2.40
   D-Tagatose 1,6-biphosphate <=> Dihydroxyacetone phosphate + Glyceraldehyde 3-phosphate  (cytosol)
   Genes: 645462.11.peg.3431 or 645462.11.peg.3033

Genes: 645462.11.peg.1262, 645462.11.peg.3493, 645462.11.peg.2712, 645462.11.peg.469, 645462.11.peg.2265, 645462.11.peg.2303, 645462.11.peg.2302, 645462.11.peg.3431, 645462.11.peg.3033, 645462.11.peg.2711

Subsystem: Galactose metabolism